L_lactis_310 (DriesClose/Validation-PaRMMoSaHN): brassinolide biosynthesis I
Organism: an organism or community that the file does not name
4 reactions and 1 gene.

- NAD + Isolithocholate <-> H+ + NADH + 3-Oxo-5beta-cholanate in the cytosol. 3beta-hydroxycholanate 3-dehydrogenase (NAD+) forming isoLCA (EC 1.1.1.357), encoded by MAHDIM_04720.
- NADP + Isolithocholate <-> H+ + NADPH + 3-Oxo-5beta-cholanate in the cytosol. 3beta-hydroxycholanate 3-dehydrogenase (NADP+) forming isoLCA (EC 1.1.1.357), encoded by MAHDIM_04720.
- NAD + 3beta,12alpha-dihydroxy-5beta-cholan-24-oate <-> H+ + NADH + (5beta,12alpha)-12-hydroxy-3-oxocholan-24-oate in the cytosol. 3beta-hydroxycholanate 3-dehydrogenase (NAD+) forming isoDCA (EC 1.1.1.357), encoded by MAHDIM_04720.
- NADP + 3beta,12alpha-dihydroxy-5beta-cholan-24-oate <-> H+ + NADPH + (5beta,12alpha)-12-hydroxy-3-oxocholan-24-oate in the cytosol. 3beta-hydroxycholanate 3-dehydrogenase (NADP+) forming isoDCA (EC 1.1.1.357), encoded by MAHDIM_04720.